Pathway: Microbial metabolism in diverse environments - Acinetobacter equi (part 1 of 2)
KEGG pathway aei01120
Organism: Acinetobacter equi (Prokaryotes > Bacteria > other Gammaproteobacteria > Acinetobacter)
Projected from a reference pathway through KEGG orthologs, so not all of it need apply to this organism.
Only part of this genome's gene assignments is listed here.
Class: Pathway map

## Benzoate degradation, benzoate => catechol / methylbenzoate => methylcatechol (module M00551, complete in this genome)
Step 1: Benzoate <=> (1R,6S)-1,6-Dihydroxycyclohexa-2,4-diene-1-carboxylate. Benzoate + NADH + H+ + Oxygen <=> (1R,6S)-1,6-Dihydroxycyclohexa-2,4-diene-1-carboxylate + NAD+ (R05621, EC 1.14.12.10). Catalysed by benzoate/toluate 1,2-dioxygenase subunit alpha: AOY20_11300; benzoate/toluate 1,2-dioxygenase subunit beta: AOY20_11295; benzoate/toluate 1,2-dioxygenase reductase component: AOY20_11290.
Step 2: (1R,6S)-1,6-Dihydroxycyclohexa-2,4-diene-1-carboxylate <=> Catechol. (1R,6S)-1,6-Dihydroxycyclohexa-2,4-diene-1-carboxylate + NAD+ <=> Catechol + NADH + CO2 + H+ (R00813, EC 1.3.1.25). Catalysed by dihydroxycyclohexadiene carboxylate dehydrogenase: AOY20_11285.
Step 3: New starting compound: Toluate <=> cis-1,2-Dihydroxy-4-methylcyclohexa-3,5-diene-1-carboxylate. Toluate + Oxygen + NADH + H+ <=> cis-1,2-Dihydroxy-4-methylcyclohexa-3,5-diene-1-carboxylate + NAD+ (R05290, EC 1.14.12.-). Catalysed by benzoate/toluate 1,2-dioxygenase subunit alpha: AOY20_11300; benzoate/toluate 1,2-dioxygenase subunit beta: AOY20_11295; benzoate/toluate 1,2-dioxygenase reductase component: AOY20_11290.
Step 4: cis-1,2-Dihydroxy-4-methylcyclohexa-3,5-diene-1-carboxylate <=> 4-Methylcatechol. cis-1,2-Dihydroxy-4-methylcyclohexa-3,5-diene-1-carboxylate + NAD+ <=> 4-Methylcatechol + CO2 + NADH + H+ (R05292, EC 1.3.1.67). Catalysed by dihydroxycyclohexadiene carboxylate dehydrogenase: AOY20_11285.
Step 5: New starting compound: o-Toluate <=> 1,2-Dihydroxy-6-methylcyclohexa-3,5-dienecarboxylate. o-Toluate + Oxygen + NADH + H+ <=> 1,2-Dihydroxy-6-methylcyclohexa-3,5-dienecarboxylate + NAD+ (R05428, EC 1.14.12.-). Catalysed by benzoate/toluate 1,2-dioxygenase subunit alpha: AOY20_11300; benzoate/toluate 1,2-dioxygenase subunit beta: AOY20_11295; benzoate/toluate 1,2-dioxygenase reductase component: AOY20_11290.
Step 6: 1,2-Dihydroxy-6-methylcyclohexa-3,5-dienecarboxylate <=> 2,3-Dihydroxytoluene. 1,2-Dihydroxy-6-methylcyclohexa-3,5-dienecarboxylate + NAD+ <=> 2,3-Dihydroxytoluene + NADH + CO2 + H+ (R05314, EC 1.3.1.68). Catalysed by dihydroxycyclohexadiene carboxylate dehydrogenase: AOY20_11285.
Step 7: New starting compound: m-Methylbenzoate <=> 1,6-Dihydroxy-5-methylcyclohexa-2,4-dienecarboxylate. m-Methylbenzoate + NADH + Oxygen + H+ <=> 1,6-Dihydroxy-5-methylcyclohexa-2,4-dienecarboxylate + NAD+ (R05665, EC 1.14.12.-). Catalysed by benzoate/toluate 1,2-dioxygenase subunit alpha: AOY20_11300; benzoate/toluate 1,2-dioxygenase subunit beta: AOY20_11295; benzoate/toluate 1,2-dioxygenase reductase component: AOY20_11290.
Step 8: 1,6-Dihydroxy-5-methylcyclohexa-2,4-dienecarboxylate <=> 2,3-Dihydroxytoluene. 1,6-Dihydroxy-5-methylcyclohexa-2,4-dienecarboxylate + NAD+ <=> 2,3-Dihydroxytoluene + CO2 + NADH + H+ (R05309, EC 1.3.1.-). Catalysed by dihydroxycyclohexadiene carboxylate dehydrogenase: AOY20_11285.

## Methylcitrate cycle (module M00982, complete in this genome)
Step 1: Oxaloacetate + Propanoyl-CoA <=> 2-Methylcitrate. 2-Methylcitrate + CoA <=> Propanoyl-CoA + Oxaloacetate + H2O (R00931, EC 2.3.3.5). Catalysed by 2-methylcitrate synthase: AOY20_10625.
Step 2: 2-Methylcitrate <=> 2-Methyl-trans-aconitate. 2-Methylcitrate <=> 2-Methyl-trans-aconitate + H2O (R11263, EC 4.2.1.117). Catalysed by 2-methylcitrate dehydratase (2-methyl-trans-aconitate forming): AOY20_07425.
Step 3: 2-Methyl-trans-aconitate <=> (Z)-But-2-ene-1,2,3-tricarboxylate. Reaction R11264.
Step 4: (Z)-But-2-ene-1,2,3-tricarboxylate <=> (2S,3R)-3-Hydroxybutane-1,2,3-tricarboxylate. (2S,3R)-3-Hydroxybutane-1,2,3-tricarboxylate <=> (Z)-But-2-ene-1,2,3-tricarboxylate + H2O (R04425, EC 4.2.1.99). Catalysed by aconitate hydratase 2 / 2-methylisocitrate dehydratase: AOY20_12810.
Step 5: (2S,3R)-3-Hydroxybutane-1,2,3-tricarboxylate <=> Succinate. (2S,3R)-3-Hydroxybutane-1,2,3-tricarboxylate <=> Pyruvate + Succinate (R00409, EC 4.1.3.30). Catalysed by isocitrate/methylisocitrate lyase: AOY20_08230; methylisocitrate lyase: prpB (AOY20_10620).
Step 6: Succinate <=> Fumarate. Quinone + Succinate <=> Hydroquinone + Fumarate (R02164, EC 1.3.5.1). Catalysed by succinate dehydrogenase flavoprotein subunit: AOY20_00580; succinate dehydrogenase iron-sulfur subunit: sdhB (AOY20_00575); succinate dehydrogenase cytochrome b subunit: AOY20_00590; succinate dehydrogenase membrane anchor subunit: AOY20_00585.
Step 7: Fumarate <=> (S)-Malate. (S)-Malate <=> Fumarate + H2O (R01082, EC 4.2.1.2). Catalysed by fumarate hydratase, class I: AOY20_01730; fumarate hydratase, class II: AOY20_11730.
Step 8: (S)-Malate <=> Oxaloacetate. (S)-Malate + NAD+ <=> Oxaloacetate + NADH + H+ (R00342, EC 1.1.1.37). Catalysed by malate dehydrogenase: AOY20_06050. Alternatively: (S)-Malate + Quinone <=> Oxaloacetate + Hydroquinone (R00361, EC 1.1.5.4). Catalysed by malate dehydrogenase (quinone): AOY20_10745.

## Pentose phosphate pathway, non-oxidative phase, fructose-6P => ribose-5P (module M00007, complete in this genome)
Step 1: D-Fructose 6-phosphate + D-Glyceraldehyde 3-phosphate <=> D-Erythrose 4-phosphate + D-Xylulose 5-phosphate (R01067, EC 2.2.1.1). Catalysed by transketolase: AOY20_12080.
Step 2: D-Erythrose 4-phosphate + D-Fructose 6-phosphate <=> Sedoheptulose 7-phosphate + D-Glyceraldehyde 3-phosphate. Sedoheptulose 7-phosphate + D-Glyceraldehyde 3-phosphate <=> D-Erythrose 4-phosphate + D-Fructose 6-phosphate (R08575, EC 2.2.1.2). Catalysed by transaldolase: AOY20_11070.
Step 3: Sedoheptulose 7-phosphate + D-Glyceraldehyde 3-phosphate <=> D-Ribose 5-phosphate + D-Xylulose 5-phosphate (R01641, EC 2.2.1.1). Catalysed by transketolase: AOY20_12080.
Step 4: D-Xylulose 5-phosphate <=> D-Ribulose 5-phosphate. D-Ribulose 5-phosphate <=> D-Xylulose 5-phosphate (R01529, EC 5.1.3.1). Catalysed by ribulose-phosphate 3-epimerase: AOY20_01095.
Step 5: D-Ribulose 5-phosphate <=> D-Ribose 5-phosphate. D-Ribose 5-phosphate <=> D-Ribulose 5-phosphate (R01056, EC 5.3.1.6). Catalysed by ribose 5-phosphate isomerase A: AOY20_11630.

## Catechol ortho-cleavage, catechol => 3-oxoadipate (module M00568, complete in this genome)
Step 1: Catechol <=> cis,cis-Muconate. Catechol + Oxygen <=> cis,cis-Muconate (R00817, EC 1.13.11.1). Catalysed by catechol 1,2-dioxygenase: AOY20_11305.
Step 2: cis,cis-Muconate <=> (S)-5-Oxo-2,5-dihydrofuran-2-acetate (R06989, EC 5.5.1.1). Catalysed by muconate cycloisomerase: AOY20_11315.
Step 3: (S)-5-Oxo-2,5-dihydrofuran-2-acetate <=> 2-Oxo-2,3-dihydrofuran-5-acetate (R06990, EC 5.3.3.4). Catalysed by muconolactone D-isomerase: AOY20_11310.
Step 4: 2-Oxo-2,3-dihydrofuran-5-acetate <=> 3-Oxoadipate. 2-Oxo-2,3-dihydrofuran-5-acetate + H2O <=> 3-Oxoadipate (R02991, EC 3.1.1.24). Catalysed by 3-oxoadipate enol-lactonase: AOY20_07205, AOY20_11260.

## Phosphate acetyltransferase-acetate kinase pathway, acetyl-CoA => acetate (module M00579, complete in this genome)
Step 1: Acetyl-CoA <=> Acetyl phosphate. Acetyl-CoA + Orthophosphate <=> CoA + Acetyl phosphate (R00230, EC 2.3.1.8). Catalysed by phosphate acetyltransferase: AOY20_01695.
Step 2: Acetyl phosphate <=> Acetate. ATP + Acetate <=> ADP + Acetyl phosphate (R00315, EC 2.7.2.1). Catalysed by acetate kinase: AOY20_01690.

## Reductive pentose phosphate cycle (Calvin cycle) (module M00165, partly present)
Step 1: CO2 + D-Ribulose 1,5-bisphosphate <=> 3-Phospho-D-glycerate. Reaction R00024.
Step 2: 3-Phospho-D-glycerate <=> 3-Phospho-D-glyceroyl phosphate. ATP + 3-Phospho-D-glycerate <=> ADP + 3-Phospho-D-glyceroyl phosphate (R01512, EC 2.7.2.3). Catalysed by phosphoglycerate kinase: AOY20_11875.
Step 3: 3-Phospho-D-glyceroyl phosphate <=> D-Glyceraldehyde 3-phosphate. D-Glyceraldehyde 3-phosphate + Orthophosphate + NAD+ <=> 3-Phospho-D-glyceroyl phosphate + NADH + H+ (R01061, EC 1.2.1.12). Catalysed by glyceraldehyde 3-phosphate dehydrogenase (phosphorylating): AOY20_13345, AOY20_13545.
Step 4: D-Glyceraldehyde 3-phosphate <=> Glycerone phosphate (R01015, EC 5.3.1.1). Catalysed by triosephosphate isomerase (TIM): AOY20_05510.
Step 5: D-Glyceraldehyde 3-phosphate + Glycerone phosphate <=> D-Fructose 1,6-bisphosphate. D-Fructose 1,6-bisphosphate <=> Glycerone phosphate + D-Glyceraldehyde 3-phosphate (R01068, EC 4.1.2.13). Catalysed by fructose-bisphosphate aldolase, class II: AOY20_11865.
Step 6: D-Fructose 1,6-bisphosphate <=> D-Fructose 6-phosphate. D-Fructose 1,6-bisphosphate + H2O <=> D-Fructose 6-phosphate + Orthophosphate (R00762, EC 3.1.3.11). Catalysed by fructose-1,6-bisphosphatase I: AOY20_13895.
Step 7: D-Fructose 6-phosphate + D-Glyceraldehyde 3-phosphate <=> D-Erythrose 4-phosphate + D-Xylulose 5-phosphate. Reaction R01067 (AOY20_12080), as in step 1 of module M00007.
Step 8: D-Erythrose 4-phosphate + Glycerone phosphate <=> Sedoheptulose 1,7-bisphosphate. Sedoheptulose 1,7-bisphosphate <=> Glycerone phosphate + D-Erythrose 4-phosphate (R01829, EC 4.1.2.13). Catalysed by fructose-bisphosphate aldolase, class II: AOY20_11865.
Step 9: From the product of step 7: D-Erythrose 4-phosphate + D-Fructose 6-phosphate <=> Sedoheptulose 7-phosphate + D-Glyceraldehyde 3-phosphate. Reaction R08575 (AOY20_11070), as in step 2 of module M00007.
Step 10: From the product of step 8: Sedoheptulose 1,7-bisphosphate <=> Sedoheptulose 7-phosphate. Reaction R01845.
Step 11: Sedoheptulose 7-phosphate + D-Glyceraldehyde 3-phosphate <=> D-Ribose 5-phosphate + D-Xylulose 5-phosphate. Reaction R01641 (AOY20_12080), as in step 3 of module M00007.
Step 12: D-Ribose 5-phosphate <=> D-Ribulose 5-phosphate. Reaction R01056 (AOY20_11630), as in step 5 of module M00007.
Step 13: From the product of step 11: D-Xylulose 5-phosphate <=> D-Ribulose 5-phosphate. Reaction R01529 (AOY20_01095), as in step 4 of module M00007.
Step 14: D-Ribulose 5-phosphate <=> D-Ribulose 1,5-bisphosphate. Reaction R01523.

## Reductive citrate cycle (Arnon-Buchanan cycle) (module M00173, partly present)
Step 1: Acetyl-CoA <=> Pyruvate. Reaction R01196 or R10866.
Step 2: Pyruvate <=> Phosphoenolpyruvate. ATP + Pyruvate + H2O <=> AMP + Phosphoenolpyruvate + Orthophosphate (R00199, EC 2.7.9.2). Catalysed by pyruvate, water dikinase: AOY20_13070.
Step 3: Phosphoenolpyruvate <=> Oxaloacetate. Orthophosphate + Oxaloacetate <=> H2O + Phosphoenolpyruvate + CO2 (R00345, EC 4.1.1.31). Catalysed by phosphoenolpyruvate carboxylase: AOY20_03795.
Step 4: Oxaloacetate <=> (S)-Malate. Reaction R00342 (AOY20_06050), as in step 8 of module M00982.
Step 5: (S)-Malate <=> Fumarate. Reaction R01082 (AOY20_01730, AOY20_11730), as in step 7 of module M00982.
Step 6: Fumarate <=> Succinate. Reaction R02164 (AOY20_00580, sdhB, AOY20_00590, AOY20_00585), as in step 6 of module M00982.
Step 7: Succinate <=> Succinyl-CoA. ATP + Succinate + CoA <=> ADP + Orthophosphate + Succinyl-CoA (R00405, EC 6.2.1.5). Catalysed by succinyl-CoA synthetase alpha subunit: AOY20_00550; succinyl-CoA synthetase beta subunit: sucC (AOY20_00555).
Step 8: Succinyl-CoA <=> 2-Oxoglutarate. Reaction R01197.
Step 9: 2-Oxoglutarate <=> Isocitrate. Isocitrate + NADP+ <=> 2-Oxoglutarate + CO2 + NADPH + H+ (R00267, EC 1.1.1.42). Catalysed by isocitrate dehydrogenase: AOY20_13515.
Step 10: Isocitrate <=> cis-Aconitate. Isocitrate <=> cis-Aconitate + H2O (R01900, EC 4.2.1.3). Catalysed by aconitate hydratase 2 / 2-methylisocitrate dehydratase: AOY20_12810.
Step 11: cis-Aconitate <=> Citrate. Citrate <=> cis-Aconitate + H2O (R01325, EC 4.2.1.3). Catalysed by aconitate hydratase 2 / 2-methylisocitrate dehydratase: AOY20_12810.
Step 12: Citrate <=> (3S)-Citryl-CoA. Reaction R01322.
Step 13: (3S)-Citryl-CoA <=> Oxaloacetate + Acetyl-CoA. Reaction R00354.

## Pentose phosphate pathway (Pentose phosphate cycle) (module M00004, partly present)
Step 1: beta-D-Glucose 6-phosphate <=> D-Glucono-1,5-lactone 6-phosphate. Reaction R02736 or R10907.
Step 2: D-Glucono-1,5-lactone 6-phosphate <=> 6-Phospho-D-gluconate. Reaction R02035.
Step 3: 6-Phospho-D-gluconate <=> D-Ribulose 5-phosphate. Reaction R01528 or R10221.
Step 4: D-Ribulose 5-phosphate <=> D-Xylulose 5-phosphate. Reaction R01529 (AOY20_01095), as in step 4 of module M00007.
Step 5: From the product of step 3: D-Ribulose 5-phosphate <=> D-Ribose 5-phosphate. Reaction R01056 (AOY20_11630), as in step 5 of module M00007.
Step 6: D-Ribose 5-phosphate + D-Xylulose 5-phosphate <=> Sedoheptulose 7-phosphate + D-Glyceraldehyde 3-phosphate. Reaction R01641 (AOY20_12080), as in step 3 of module M00007.
Step 7: Sedoheptulose 7-phosphate + D-Glyceraldehyde 3-phosphate <=> D-Erythrose 4-phosphate + D-Fructose 6-phosphate. Reaction R08575 (AOY20_11070), as in step 2 of module M00007.
Step 8: D-Erythrose 4-phosphate + D-Xylulose 5-phosphate <=> D-Fructose 6-phosphate + D-Glyceraldehyde 3-phosphate. Reaction R01067 (AOY20_12080), as in step 1 of module M00007.
Step 9: D-Fructose 6-phosphate <=> alpha-D-Glucose 6-phosphate. alpha-D-Glucose 6-phosphate <=> D-Fructose 6-phosphate (R13199, EC 5.3.1.9). Catalysed by glucose-6-phosphate isomerase: AOY20_03680.
Step 10: alpha-D-Glucose 6-phosphate <=> beta-D-Glucose 6-phosphate (R02739, EC 5.3.1.9). Catalysed by glucose-6-phosphate isomerase: AOY20_03680.

## Trans-cinnamate degradation, trans-cinnamate => acetyl-CoA (module M00545, partly present)
Step 1: trans-Cinnamate <=> cis-3-(3-Carboxyethenyl)-3,5-cyclohexadiene-1,2-diol. trans-Cinnamate + Oxygen + NADH + H+ <=> cis-3-(3-Carboxyethenyl)-3,5-cyclohexadiene-1,2-diol + NAD+ (R06783, EC 1.14.12.19). Catalysed by 3-phenylpropionate/trans-cinnamate dioxygenase ferredoxin reductase component: AOY20_01925; 3-phenylpropionate/trans-cinnamate dioxygenase subunit alpha: AOY20_01950; 3-phenylpropionate/trans-cinnamate dioxygenase subunit beta: AOY20_01945; 3-phenylpropionate/trans-cinnamate dioxygenase ferredoxin component: AOY20_01940.
Step 2: cis-3-(3-Carboxyethenyl)-3,5-cyclohexadiene-1,2-diol <=> trans-2,3-Dihydroxycinnamate. cis-3-(3-Carboxyethenyl)-3,5-cyclohexadiene-1,2-diol + NAD+ <=> trans-2,3-Dihydroxycinnamate + NADH + H+ (R06785, EC 1.3.1.87). Catalysed by 2,3-dihydroxy-2,3-dihydrophenylpropionate dehydrogenase: AOY20_01935.
Step 3: From the substrate of step 1: trans-Cinnamate => trans-3-Hydroxycinnamate. Reaction R06781.
Step 4: trans-3-Hydroxycinnamate <=> trans-2,3-Dihydroxycinnamate. trans-3-Hydroxycinnamate + Oxygen + NADH + H+ <=> trans-2,3-Dihydroxycinnamate + H2O + NAD+ (R06787, EC 1.14.13.127). Catalysed by 3-(3-hydroxy-phenyl)propionate hydroxylase: mhpA (AOY20_07915).
Step 5: trans-2,3-Dihydroxycinnamate <=> 2-Hydroxy-6-ketononatrienedioate. trans-2,3-Dihydroxycinnamate + Oxygen <=> 2-Hydroxy-6-ketononatrienedioate (R06788, EC 1.13.11.16). Catalysed by 2,3-dihydroxyphenylpropionate 1,2-dioxygenase: AOY20_01930.
Step 6: 2-Hydroxy-6-ketononatrienedioate <=> 2-Hydroxy-2,4-pentadienoate. Reaction R06789.
Step 7: 2-Hydroxy-2,4-pentadienoate <=> 4-Hydroxy-2-oxopentanoate. 2-Hydroxy-2,4-pentadienoate + H2O <=> 4-Hydroxy-2-oxopentanoate (R02601, EC 4.2.1.80). Catalysed by 2-keto-4-pentenoate hydratase: AOY20_01985.
Step 8: 4-Hydroxy-2-oxopentanoate <=> Acetaldehyde. Acetaldehyde + Pyruvate <=> 4-Hydroxy-2-oxopentanoate (R00750, EC 4.1.3.39). Catalysed by 4-hydroxy-2-oxovalerate/4-hydroxy-2-oxohexanoate aldolase: AOY20_01975.
Step 9: Acetaldehyde <=> Acetyl-CoA. Acetaldehyde + CoA + NAD+ <=> Acetyl-CoA + NADH + H+ (R00228, EC 1.2.1.10). Catalysed by acetaldehyde/propanal dehydrogenase: AOY20_01980.

## Lysine degradation, bacteria, L-lysine => glutarate => succinate/acetyl-CoA (module M00957, partly present)
Step 1: L-Lysine <=> 5-Aminopentanamide. Reaction R00449.
Step 2: 5-Aminopentanamide <=> 5-Aminopentanoate. Reaction R02273.
Step 3: 5-Aminopentanoate <=> 5-Oxopentanoate. 5-Aminopentanoate + 2-Oxoglutarate <=> 5-Oxopentanoate + L-Glutamate (R02274, EC 2.6.1.48). Catalysed by 4-aminobutyrate aminotransferase / (S)-3-amino-2-methylpropionate transaminase / 5-aminovalerate transaminase: AOY20_10330.
Step 4: 5-Oxopentanoate <=> Glutarate. 5-Oxopentanoate + NAD+ + H2O <=> Glutarate + NADH + H+ (R02401, EC 1.2.1.20). Catalysed by succinate-semialdehyde dehydrogenase / glutarate-semialdehyde dehydrogenase: gabD (AOY20_08935), AOY20_11460.
Step 5: Glutarate + 2-Oxoglutarate <=> (S)-2-Hydroxyglutarate + Succinate. Reaction R12216.
Step 6: (S)-2-Hydroxyglutarate <=> 2-Oxoglutarate. Reaction R12217.
Step 7: From the product of step 4: Glutarate <=> Glutaryl-CoA. Glutarate + Succinyl-CoA <=> Glutaryl-CoA + Succinate (R13035, EC 2.8.3.-). Catalysed by glutaryl-CoA transferase: AOY20_13450.
Step 8: Glutaryl-CoA <=> Crotonoyl-CoA. Glutaryl-CoA + Electron-transferring flavoprotein <=> Crotonoyl-CoA + Reduced electron-transferring flavoprotein + CO2 (R02488, EC 1.3.8.6). Catalysed by glutaryl-CoA dehydrogenase: AOY20_11425.
Step 9: Crotonoyl-CoA <=> (S)-3-Hydroxybutanoyl-CoA. (S)-3-Hydroxybutanoyl-CoA <=> Crotonoyl-CoA + H2O (R03026, EC 4.2.1.17). Catalysed by enoyl-CoA hydratase: AOY20_13465; 3-hydroxyacyl-CoA dehydrogenase / enoyl-CoA hydratase / 3-hydroxybutyryl-CoA epimerase / enoyl-CoA isomerase: fadB (AOY20_02660).
Step 10: (S)-3-Hydroxybutanoyl-CoA <=> Acetoacetyl-CoA. (S)-3-Hydroxybutanoyl-CoA + NAD+ <=> Acetoacetyl-CoA + NADH + H+ (R01975, EC 1.1.1.35). Catalysed by 3-hydroxyacyl-CoA dehydrogenase / enoyl-CoA hydratase / 3-hydroxybutyryl-CoA epimerase / enoyl-CoA isomerase: fadB; 3-hydroxyacyl-CoA dehydrogenase: AOY20_11490, AOY20_12345.
Step 11: Acetoacetyl-CoA <=> Acetyl-CoA. 2 Acetyl-CoA <=> CoA + Acetoacetyl-CoA (R00238, EC 2.3.1.16, 2.3.1.9). Catalysed by acetyl-CoA C-acetyltransferase: AOY20_07325, AOY20_10465; acetyl-CoA acyltransferase: fadA (AOY20_02665).

## Formaldehyde assimilation, serine pathway (module M00346, partly present)
Step 1: Glycine <=> L-Serine. 5,10-Methylenetetrahydrofolate + Glycine + H2O <=> Tetrahydrofolate + L-Serine (R00945, EC 2.1.2.1). Catalysed by glycine hydroxymethyltransferase: glyA (AOY20_08825).
Step 2: L-Serine <=> Hydroxypyruvate. Reaction R00588.
Step 3: Hydroxypyruvate <=> D-Glycerate. D-Glycerate + NAD+ <=> Hydroxypyruvate + NADH + H+ (R01388, EC 1.1.1.29, 1.1.1.81). Catalysed by glycerate dehydrogenase: AOY20_02070; glyoxylate/hydroxypyruvate/2-ketogluconate reductase: AOY20_12920.
Step 4: D-Glycerate <=> 2-Phospho-D-glycerate. D-Glycerate + ATP <=> 2-Phospho-D-glycerate + ADP (R08572, EC 2.7.1.165). Catalysed by glycerate 2-kinase: AOY20_05875.
Step 5: 2-Phospho-D-glycerate <=> Phosphoenolpyruvate. 2-Phospho-D-glycerate <=> Phosphoenolpyruvate + H2O (R00658, EC 4.2.1.11). Catalysed by enolase 1/2/3: eno (AOY20_11925).
Step 6: Phosphoenolpyruvate <=> Oxaloacetate. Reaction R00345 (AOY20_03795), as in step 3 of module M00173.
Step 7: Oxaloacetate <=> (S)-Malate. Reaction R00342 (AOY20_06050), as in step 8 of module M00982.
Step 8: (S)-Malate <=> L-Malyl-CoA. Reaction R01256.
Step 9: L-Malyl-CoA <=> Glyoxylate. Reaction R00473.
Step 10: Glyoxylate <=> Glycine. Reaction R00588.

## Benzoate degradation, cyclohexanecarboxylic acid =>pimeloyl-CoA (module M00540, partly present)
Step 1: Cyclohexane-1-carboxylate <=> Cyclohexane-1-carbonyl-CoA. Cyclohexane-1-carboxylate + CoA + ATP <=> Cyclohexane-1-carbonyl-CoA + AMP + Diphosphate (R05620, EC 6.2.1.-). Catalysed by cyclohexanecarboxylate-CoA ligase: AOY20_11410.
Step 2: Cyclohexane-1-carbonyl-CoA <=> Cyclohex-1-ene-1-carbonyl-CoA. Cyclohexane-1-carbonyl-CoA + Acceptor <=> Cyclohex-1-ene-1-carbonyl-CoA + Reduced acceptor (R05619, EC 1.3.-.-). Catalysed by cyclohexanecarboxyl-CoA dehydrogenase: AOY20_11405.
Step 3: Cyclohex-1-ene-1-carbonyl-CoA <=> 2-Hydroxycyclohexane-1-carbonyl-CoA. Reaction R05600.
Step 4: 2-Hydroxycyclohexane-1-carbonyl-CoA <=> 2-Oxocyclohexane-1-carbonyl-CoA. 2-Hydroxycyclohexane-1-carbonyl-CoA + NAD+ <=> 2-Oxocyclohexane-1-carbonyl-CoA + NADH + H+ (R05582, EC 1.1.1.-). Catalysed by 2-hydroxycyclohexanecarboxyl-CoA dehydrogenase: AOY20_11395.
Step 5: 2-Oxocyclohexane-1-carbonyl-CoA <=> Pimeloyl-CoA. 2-Oxocyclohexane-1-carbonyl-CoA + H2O <=> Pimeloyl-CoA (R05592, EC 3.1.2.-). Catalysed by 2-ketocyclohexanecarboxyl-CoA hydrolase: AOY20_11400.

## Ectoine biosynthesis, aspartate => ectoine (module M00033, partly present)
Step 1: L-Aspartate <=> 4-Phospho-L-aspartate. ATP + L-Aspartate <=> ADP + 4-Phospho-L-aspartate (R00480, EC 2.7.2.4). Catalysed by aspartate kinase: AOY20_13560.
Step 2: 4-Phospho-L-aspartate <=> L-Aspartate 4-semialdehyde. L-Aspartate 4-semialdehyde + Orthophosphate + NADP+ <=> 4-Phospho-L-aspartate + NADPH + H+ (R02291, EC 1.2.1.11). Catalysed by aspartate-semialdehyde dehydrogenase: AOY20_05825.
Step 3: L-Aspartate 4-semialdehyde <=> L-2,4-Diaminobutanoate. L-Glutamate + L-Aspartate 4-semialdehyde <=> 2-Oxoglutarate + L-2,4-Diaminobutanoate (R06977, EC 2.6.1.76). Catalysed by diaminobutyrate-2-oxoglutarate transaminase: AOY20_08440.
Step 4: L-2,4-Diaminobutanoate <=> N(gamma)-Acetyldiaminobutyrate. Reaction R06978.
Step 5: N(gamma)-Acetyldiaminobutyrate <=> Ectoine. Reaction R06979.

## Assimilatory sulfate reduction, sulfate => H2S (module M00176, partly present)
Step 1: Sulfate <=> Adenylyl sulfate. ATP + Sulfate <=> Diphosphate + Adenylyl sulfate (R00529, EC 2.7.7.4). Catalysed by sulfate adenylyltransferase subunit 1: cysN (AOY20_08180); sulfate adenylyltransferase subunit 2: AOY20_08175.
Step 2: Adenylyl sulfate <=> 3'-Phosphoadenylyl sulfate. Reaction R00509.
Step 3: 3'-Phosphoadenylyl sulfate <=> Sulfite. Thioredoxin + 3'-Phosphoadenylyl sulfate <=> Thioredoxin disulfide + Sulfite + Adenosine 3',5'-bisphosphate (R02021, EC 1.8.4.8). Catalysed by phosphoadenosine phosphosulfate reductase: AOY20_00445.
Step 4: Sulfite <=> Hydrogen sulfide. Hydrogen sulfide + 3 NADP+ + 3 H2O <=> Sulfite + 3 NADPH + 3 H+ (R00858, EC 1.8.1.2). Catalysed by sulfite reductase (NADPH) flavoprotein alpha-component: AOY20_07860; sulfite reductase (NADPH) hemoprotein beta-component: AOY20_07315.

## Dissimilatory nitrate reduction, nitrate => ammonia (module M00530, partly present)
Step 1: Nitrate <=> Nitrite. Nitrite + Acceptor + H2O <=> Nitrate + Reduced acceptor (R00798, EC 1.7.99.-). Catalysed by nitrate reductase / nitrite oxidoreductase, alpha subunit: narZ (AOY20_09495); nitrate reductase / nitrite oxidoreductase, beta subunit: narH (AOY20_09490); nitrate reductase gamma subunit: AOY20_09480. Alternatively: Nitrate + Hydroquinone <=> Nitrite + Quinone + H2O (R09497, EC 1.7.5.1). Catalysed by nitrate reductase / nitrite oxidoreductase, alpha subunit: narZ; nitrate reductase / nitrite oxidoreductase, beta subunit: narH; nitrate reductase gamma subunit: AOY20_09480.
Step 2: Nitrite <=> Ammonia. Reaction R00787 or R05712.

## Dimethylsulfoniopropionate (DMSP) degradation, demethylation pathway, DMSP => methanethiol (module M00990, partly present)
Step 1: S,S-Dimethyl-beta-propiothetin <=> 3-(Methylthio)propanoate. Reaction R10333.
Step 2: 3-(Methylthio)propanoate <=> 3-(Methylthio)propanoyl-CoA. ATP + 3-(Methylthio)propanoate + CoA <=> AMP + Diphosphate + 3-(Methylthio)propanoyl-CoA (R10820, EC 6.2.1.44). Catalysed by 3-(methylthio)propionyl---CoA ligase: AOY20_01410.
Step 3: 3-(Methylthio)propanoyl-CoA <=> 3-(Methylthio)acryloyl-CoA. 3-(Methylthio)propanoyl-CoA + Acceptor <=> 3-(Methylthio)acryloyl-CoA + Reduced acceptor (R11130, EC 1.3.99.41). Catalysed by 3-(methylsulfanyl)propanoyl-CoA dehydrogenase: AOY20_02515, AOY20_06540, AOY20_06545, AOY20_12335.
Step 4: 3-(Methylthio)acryloyl-CoA <=> Methanethiol + Acetaldehyde. Reaction R10936.

## Further reactions
* Acetyl-CoA <=> Malonyl-CoA. ATP + Acetyl-CoA + HCO3- <=> ADP + Orthophosphate + Malonyl-CoA (R00742, EC 6.4.1.2). Catalysed by acetyl-CoA carboxylase, biotin carboxylase subunit: AOY20_10420; acetyl-CoA carboxylase carboxyl transferase subunit alpha: AOY20_01285; acetyl-CoA carboxylase carboxyl transferase subunit beta: AOY20_06650; acetyl-CoA carboxylase biotin carboxyl carrier protein: AOY20_10425; acetyl-CoA/propionyl-CoA/long-chain acyl-CoA carboxylase, biotin carboxylase, biotin carboxyl carrier protein: AOY20_13255.
* 3-Hydroxypropionyl-CoA <=> Propenoyl-CoA. 3-Hydroxypropionyl-CoA <=> Propenoyl-CoA + H2O (R03045, EC 4.2.1.17). Catalysed by enoyl-CoA hydratase: AOY20_13465; 3-hydroxyacyl-CoA dehydrogenase / enoyl-CoA hydratase / 3-hydroxybutyryl-CoA epimerase / enoyl-CoA isomerase: fadB.
* Propanoyl-CoA <=> (S)-Methylmalonyl-CoA. ATP + Propanoyl-CoA + HCO3- <=> ADP + Orthophosphate + (S)-Methylmalonyl-CoA (R01859, EC 6.4.1.3). Catalysed by acetyl-CoA/propionyl-CoA/long-chain acyl-CoA carboxylase, biotin carboxylase, biotin carboxyl carrier protein: AOY20_13255.
* 3-Methylfumaryl-CoA <=> (3S)-Citramalyl-CoA. 3-Methylfumaryl-CoA + H2O <=> (3S)-Citramalyl-CoA (R09282, EC 4.2.1.153). Catalysed by 3-methylfumaryl-CoA hydratase: AOY20_13435.
* 2-Hydroxymuconate semialdehyde <=> 2-Hydroxy-2,4-pentadienoate. 2-Hydroxy-2,4-pentadienoate + Formate <=> 2-Hydroxymuconate semialdehyde + H2O (R02604, EC 3.7.1.9). Catalysed by 2-hydroxymuconate-semialdehyde hydrolase: AOY20_01960.
* 2-Hydroxy-5-methyl-cis,cis-muconic semialdehyde <=> 2-Hydroxy-cis-hex-2,4-dienoate. 2-Hydroxy-5-methyl-cis,cis-muconic semialdehyde + H2O <=> Formate + 2-Hydroxy-cis-hex-2,4-dienoate (R05865, EC 3.7.1.9). Catalysed by 2-hydroxymuconate-semialdehyde hydrolase: AOY20_01960.
* 4-Hydroxy-2-oxohexanoic acid <=> Pyruvate + Propanal. Propanal + Pyruvate <=> 4-Hydroxy-2-oxohexanoic acid (R05298, EC 4.1.3.43). Catalysed by 4-hydroxy-2-oxovalerate/4-hydroxy-2-oxohexanoate aldolase: AOY20_01975.
* Propanal <=> Propanoyl-CoA. Propanal + NAD+ + CoA <=> Propanoyl-CoA + NADH + H+ (R09097, EC 1.2.1.87). Catalysed by acetaldehyde/propanal dehydrogenase: AOY20_01980.
* Oxaloacetate + Acetyl-CoA <=> Citrate. Citrate + CoA <=> Acetyl-CoA + H2O + Oxaloacetate (R00351, EC 2.3.3.1, 2.3.3.5). Catalysed by citrate synthase: gltA (AOY20_00595); 2-methylcitrate synthase: AOY20_10625.
* Isocitrate <=> Oxalosuccinate. Isocitrate + NADP+ <=> Oxalosuccinate + NADPH + H+ (R01899, EC 1.1.1.42). Catalysed by isocitrate dehydrogenase: AOY20_13515.
* Oxalosuccinate <=> 2-Oxoglutarate. Oxalosuccinate <=> 2-Oxoglutarate + CO2 (R00268, EC 1.1.1.42). Catalysed by isocitrate dehydrogenase: AOY20_13515.
* 2-Oxoglutarate <=> L-Glutamate. L-Glutamate + NADP+ + H2O <=> 2-Oxoglutarate + Ammonia + NADPH + H+ (R00248, EC 1.4.1.13, 1.4.1.3, 1.4.1.4). Catalysed by glutamate dehydrogenase (NAD(P)+): AOY20_12380; glutamate dehydrogenase (NADP+): AOY20_08350; glutamate synthase (NADPH) large chain: gltB (AOY20_05280); glutamate synthase (NADPH) small chain: AOY20_05285.
* 2-Oxoadipate <=> (R)-2-Hydroxyglutarate. 2-Oxoadipate + Oxygen <=> (R)-2-Hydroxyglutarate + CO2 (R13011, EC 1.13.11.93). Catalysed by 2-oxoadipate dioxygenase/decarboxylase: AOY20_12315.
* 5-Carboxy-2-pentenoyl-CoA <=> (3S)-3-Hydroxyadipyl-CoA. 5-Carboxy-2-pentenoyl-CoA + H2O <=> (3S)-3-Hydroxyadipyl-CoA (R06942, EC 4.2.1.17). Catalysed by enoyl-CoA hydratase: AOY20_13465; 3-hydroxyacyl-CoA dehydrogenase / enoyl-CoA hydratase / 3-hydroxybutyryl-CoA epimerase / enoyl-CoA isomerase: fadB.
* (3S)-3-Hydroxyadipyl-CoA <=> 3-Oxoadipyl-CoA. (3S)-3-Hydroxyadipyl-CoA + NAD+ <=> 3-Oxoadipyl-CoA + NADH + H+ (R06941, EC 1.1.1.157, 1.1.1.35). Catalysed by 3-hydroxybutyryl-CoA dehydrogenase: AOY20_13460; 3-hydroxyacyl-CoA dehydrogenase / enoyl-CoA hydratase / 3-hydroxybutyryl-CoA epimerase / enoyl-CoA isomerase: fadB.
* 3-Oxoadipyl-CoA <=> Succinyl-CoA. Succinyl-CoA + Acetyl-CoA <=> CoA + 3-Oxoadipyl-CoA (R00829, EC 2.3.1.16, 2.3.1.174). Catalysed by acetyl-CoA acyltransferase: fadA; 3-oxoadipyl-CoA thiolase: AOY20_07195, AOY20_11265, AOY20_11500.
* Acetate <=> Acetyl-CoA. ATP + Acetate + CoA <=> AMP + Diphosphate + Acetyl-CoA (R00235, EC 6.2.1.1). Catalysed by acetyl-CoA synthetase: AOY20_04855.
* 10-Formyltetrahydrofolate <=> 5,10-Methenyltetrahydrofolate. 5,10-Methenyltetrahydrofolate + H2O <=> 10-Formyltetrahydrofolate + H+ (R01655, EC 3.5.4.9). Catalysed by methylenetetrahydrofolate dehydrogenase (NADP+) / methenyltetrahydrofolate cyclohydrolase: AOY20_00175.
* 5,10-Methenyltetrahydrofolate <=> 5,10-Methylenetetrahydrofolate. 5,10-Methylenetetrahydrofolate + NADP+ <=> 5,10-Methenyltetrahydrofolate + NADPH (R01220, EC 1.5.1.5). Catalysed by methylenetetrahydrofolate dehydrogenase (NADP+) / methenyltetrahydrofolate cyclohydrolase: AOY20_00175.
* 5,10-Methylenetetrahydrofolate <=> 5-Methyltetrahydrofolate. 5-Methyltetrahydrofolate + NAD+ <=> 5,10-Methylenetetrahydrofolate + NADH + H+ (R07168, EC 1.5.1.54). Catalysed by methylenetetrahydrofolate reductase (NADH): AOY20_13310.
* (2R)-3-Sulfolactate <=> 3-Sulfopyruvate. (2R)-3-Sulfolactate + NAD+ <=> 3-Sulfopyruvate + NADH + H+ (R07136, EC 1.1.1.37). Catalysed by malate dehydrogenase: AOY20_06050.
* 5-Carboxymethyl-2-hydroxymuconate <=> 5-Carboxy-2-oxohept-3-enedioate (R04379, EC 5.3.3.10). Catalysed by 5-carboxymethyl-2-hydroxymuconate isomerase: AOY20_07460.
* (S)-Malate <=> Pyruvate + CO2. (S)-Malate + NADP+ <=> Pyruvate + CO2 + NADPH + H+ (R00216, EC 1.1.1.40). Catalysed by malate dehydrogenase (oxaloacetate-decarboxylating)(NADP+): AOY20_13325.
* Acetate <=> Acetyl-CoA. ATP + Acetate + CoA <=> ADP + Acetyl-CoA + Orthophosphate (R00229, EC 6.2.1.13). Catalysed by acetate---CoA ligase (ADP-forming): AOY20_11485.
* Acetaldehyde <=> Acetate. Acetaldehyde + NADP+ + H2O <=> Acetate + NADPH + H+ (R00711, EC 1.2.1.-). Catalysed by aldehyde dehydrogenase: AOY20_11970.
* Glycolate <=> Glyoxylate. Glycolate + NADP+ <=> Glyoxylate + NADPH + H+ (R00465, EC 1.1.1.79). Catalysed by glyoxylate/hydroxypyruvate/2-ketogluconate reductase: AOY20_12920.
* Glycolate <=> Glyoxylate. Glycolate + NAD+ <=> Glyoxylate + NADH + H+ (R00717, EC 1.1.1.29). Catalysed by glycerate dehydrogenase: AOY20_02070.
* Succinate <=> Succinyl-CoA. Succinyl-CoA + Acetate <=> Acetyl-CoA + Succinate (R10343, EC 2.8.3.18). Catalysed by succinyl-CoA:acetate CoA-transferase: AOY20_05125.
* (S)-Malate <=> Glyoxylate. (S)-Malate + CoA <=> Acetyl-CoA + H2O + Glyoxylate (R00472, EC 2.3.3.9). Catalysed by malate synthase: AOY20_12265.
* Phosphonoacetaldehyde <=> Acetaldehyde. Phosphonoacetaldehyde + H2O <=> Acetaldehyde + Orthophosphate (R00747, EC 3.11.1.1). Catalysed by phosphonoacetaldehyde hydrolase: AOY20_14190.
* Pyruvate <=> Acetyl-CoA. Pyruvate + CoA + NAD+ <=> Acetyl-CoA + CO2 + NADH + H+ (R00209, EC 1.2.1.104). Catalysed by pyruvate dehydrogenase E1 component: aceE (AOY20_04780); dihydrolipoyl dehydrogenase: AOY20_00560; pyruvate dehydrogenase E2 component (dihydrolipoyllysine-residue acetyltransferase): AOY20_04785.
* Pyruvate + Succinate semialdehyde <=> 2,4-Dihydroxyhept-2-enedioate. Succinate semialdehyde + Pyruvate <=> 2,4-Dihydroxyhept-2-enedioate (R01647, EC 4.1.2.52). Catalysed by 4-hydroxy-2-oxoheptanedioate aldolase: AOY20_11850.
* Succinate semialdehyde <=> Succinate. Succinate semialdehyde + NAD+ + H2O <=> Succinate + NADH + H+ (R00713, EC 1.2.1.16). Catalysed by succinate-semialdehyde dehydrogenase / glutarate-semialdehyde dehydrogenase: gabD, AOY20_11460.
